One subsystem of Leptolyngbya_sp.O-77 (paromita98/RECONSTRUCTION-OF-GENOME-SCALE-METABOLIC-MODEL), a genome-scale metabolic model of an organism or community that the file does not name: 24 reactions and 8 genes.

1. sucrose glucohydrolase, EC 3.2.1.26, 3.2.1.48
   H2O + Sucrose -> D-Glucose + D-Fructose  (cytosol)
   Genes: NZ_AP017367_1_4075542_4076963 or NZ_AP017367_1_869567_870886

2. ATP:D-glucose 6-phosphotransferase, EC 2.7.1.1, 2.7.1.2
   D-Glucose + ATP -> H+ + ADP + D-glucose-6-phosphate  (cytosol)
   Genes: NZ_AP017367_1_584197_585234

3. alpha-D-Glucose 1-phosphate 1,6-phosphomutase, EC 5.4.2.2, 2.7.5.1
   Glucose-1-phosphate <-> D-glucose-6-phosphate  (cytosol)
   Genes: NZ_AP017367_1_5402901_5401276

4. Amylomaltase (maltotriose), EC 2.4.1.25, 2.4.1.3
   Maltose + Amylotriose <-> D-Glucose + Maltotetraose  (cytosol)
   Genes: NZ_AP017367_1_3990525_3991793

5. Amylomaltase (maltotetraose), EC 2.4.1.25, 2.4.1.3
   Maltose + Maltotetraose <-> D-Glucose + Maltopentaose  (cytosol)
   Genes: NZ_AP017367_1_3990525_3991793

6. Amylomaltase (maltopentaose), EC 2.4.1.25, 2.4.1.3
   Maltose + Maltopentaose <-> D-Glucose + Maltohexaose  (cytosol)
   Genes: NZ_AP017367_1_3990525_3991793

7. Amylomaltase (maltohexaose), EC 2.4.1.25, 2.4.1.3
   Maltose + Maltohexaose <-> D-Glucose + Maltoheptaose  (cytosol)
   Genes: NZ_AP017367_1_3990525_3991793

8. D-Ribose 1,5-phosphomutase, EC 5.4.2.2, 2.7.5.1
   Ribose 1-phosphate <-> ribose-5-phosphate  (cytosol)
   Genes: NZ_AP017367_1_5402901_5401276

9. alpha-D-Hexose 1-phosphate 1,6-phosphomutase, EC 5.4.2.2, 2.7.5.1
   alpha-D-Hexose 1-phosphate <-> alpha-D-Hexose 6-phosphate  (cytosol)
   Genes: NZ_AP017367_1_5402901_5401276

10. Maltodextrin glucosidase (maltotriose), EC 3.2.1.20
   H2O + Amylotriose -> D-Glucose + Maltose  (cytosol)
   Genes: NZ_AP017367_1_4075542_4076963

11. maltose glucohydrolase, EC 3.2.1.20
   H2O + Maltose -> 2 D-Glucose  (cytosol)
   Genes: NZ_AP017367_1_4075542_4076963

12. 1,4-alpha-D-Glucan:orthophosphate alpha-D-glucosyltransferase, EC 2.4.1.1
   Phosphate + Starch -> Glucose-1-phosphate + Amylose  (cytosol)
   Genes: NZ_AP017367_1_1868780_1871200 or NZ_AP017367_1_482467_480035 or NZ_AP017367_1_5177287_5179617

13. glycogen phosphorylase, EC 2.4.1.1
   Phosphate + branching glycogen <-> Glucose-1-phosphate + glycogen(n-1)branch  (cytosol)
   Genes: NZ_AP017367_1_1868780_1871200 or NZ_AP017367_1_482467_480035 or NZ_AP017367_1_5177287_5179617

14. alpha-D-glucose 1,6-phosphomutase, EC 5.4.2.2, 2.7.5.1
   Glucose-1-phosphate <-> beta-D-Glucose 6-phosphate  (cytosol)
   Genes: NZ_AP017367_1_5402901_5401276

15. Maltodextrin glucosidase (dextrin), EC 3.2.1.20
   5 H2O + Dextrin -> 6 D-Glucose  (cytosol)
   Genes: NZ_AP017367_1_4075542_4076963

16. maltose glucohydrolase, EC 3.2.1.20
   H2O + alpha-Maltose -> 2 ALPHA-D-GLUCOSE  (cytosol)
   Genes: NZ_AP017367_1_4075542_4076963

17. ATP:alpha-D-glucose 6-phosphotransferase, EC 2.7.1.1, 2.7.1.2
   ATP + ALPHA-D-GLUCOSE -> H+ + ADP + 6-O-phosphonato-alpha-D-glucopyranose  (cytosol)
   Genes: NZ_AP017367_1_584197_585234

18. maltose glucohydrolase, EC 3.2.1.20
   H2O + beta-Maltose -> 2 ALPHA-D-GLUCOSE  (cytosol)
   Genes: NZ_AP017367_1_4075542_4076963

19. sucrose glucohydrolase, EC 3.2.1.20
   H2O + Sucrose -> beta-D-Glucose + D-Fructose  (cytosol)
   Genes: NZ_AP017367_1_4075542_4076963

20. ATP:beta-D-glucose 6-phosphotransferase, EC 2.7.1.1, 2.7.1.2
   beta-D-Glucose + ATP -> H+ + ADP + beta-D-Glucose 6-phosphate  (cytosol)
   Genes: NZ_AP017367_1_584197_585234

21. sucrose glucohydrolase, EC 3.2.1.20
   H2O + Sucrose -> D-Fructose + ALPHA-D-GLUCOSE  (cytosol)
   Genes: NZ_AP017367_1_4075542_4076963

22. D-Ribose 1,5-phosphomutase, EC 5.4.2.2, 2.7.5.1
   Ribose 1-phosphate <-> alpha-D-Ribose 5-phosphate  (cytosol)
   Genes: NZ_AP017367_1_5402901_5401276

23. R06185, EC 2.4.1.1
   Phosphate + Dextrin -> Glucose-1-phosphate + Amylose  (cytosol)
   Genes: NZ_AP017367_1_1868780_1871200 or NZ_AP017367_1_482467_480035 or NZ_AP017367_1_5177287_5179617

24. maltodextrin glucosidase, EC 3.2.1.20
   3 H2O + Maltodextrin -> 4 D-Glucose  (cytosol)
   Genes: NZ_AP017367_1_4075542_4076963

Subsystem: glycogen degradation I